EMBL GEMs Ralstonia pickettii 12J: Membrane Lipid Metabolism
Organism: Ralstonia pickettii 12J
58 reactions and 47 genes.
The model file names no subsystems; reactions are grouped by the subsystem or pathway that their identifiers have in BiGG, VMH, KEGG or MetaCyc, so a group may be only a fragment of its pathway.

- Butanoyl-CoA + FAD ⇌ Crotonoyl-CoA + FADH2 in the cytosol. Acyl-CoA dehydrogenase (butanoyl-CoA) (EC 1.3.99.3), encoded by WP_004630775.1 or WP_004633692.1 or WP_009239090.1 or WP_009239129.1 or WP_009239269.1 or D7S52_RS16445 or WP_012435080.1 or WP_012436060.1 or WP_012436226.1.
- (S)-3-Hydroxybutanoyl-CoA ⇌ Crotonoyl-CoA + H2O in the cytosol. 3-hydroxyacyl-CoA dehydratase (3-hydroxybutanoyl-CoA) (EC 4.2.1.55), encoded by WP_012430105.1 or WP_012430457.1 or WP_012435572.1 or WP_012436486.1.
- FAD + Hexanoyl-CoA (n-C6:0CoA) ⇌ FADH2 + Trans-Hex-2-enoyl-CoA in the cytosol. Acyl-CoA dehydrogenase (hexanoyl-CoA) (EC 1.3.99.3), encoded by WP_004630775.1 or WP_004633692.1 or WP_009239090.1 or WP_009239129.1 or WP_009239269.1 or D7S52_RS16445 or WP_012435080.1 or WP_012436060.1 or WP_012436226.1.
- (S)-3-Hydroxyhexanoyl-CoA ⇌ H2O + Trans-Hex-2-enoyl-CoA in the cytosol. 3-hydroxyacyl-CoA dehydratase (3-hydroxyhexanoyl-CoA) (EC 4.2.1.74), encoded by WP_012430105.1 or WP_012430457.1 or WP_012436486.1.
- FAD + Octanoyl-CoA (n-C8:0CoA) ⇌ FADH2 + Trans-Oct-2-enoyl-CoA in the cytosol. Acyl-CoA dehydrogenase (octanoyl-CoA) (EC 1.3.99.3), encoded by WP_004630775.1 or WP_009239090.1 or WP_009239129.1 or WP_009239269.1 or D7S52_RS16445 or WP_012435080.1 or WP_012436060.1 or WP_012436226.1.
- (S)-3-Hydroxyoctanoyl-CoA ⇌ H2O + Trans-Oct-2-enoyl-CoA in the cytosol. 3-hydroxyacyl-CoA dehydratase (3-hydroxyoctanoyl-CoA) (EC 4.2.1.74), encoded by WP_012430105.1 or WP_012430457.1 or WP_012436486.1.
- Dodecanoyl-CoA (n-C12:0CoA) + FAD → Trans-Dodec-2-enoyl-CoA + FADH2 in the cytosol. Acyl-CoA dehydrogenase (dodecanoyl-CoA) (EC 1.3.99.3), encoded by WP_004630775.1 or WP_009239090.1 or WP_009239129.1 or WP_009239269.1 or D7S52_RS16445 or WP_012435080.1 or WP_012436060.1 or WP_012436226.1.
- (S)-3-Hydroxydodecanoyl-CoA ⇌ Trans-Dodec-2-enoyl-CoA + H2O in the cytosol. 3-hydroxyacyl-CoA dehydratase (3-hydroxydodecanoyl-CoA) (EC 4.2.1.74), encoded by WP_012430105.1 or WP_012430457.1 or WP_012436486.1.
- FAD + Tetradecanoyl-CoA (n-C14:0CoA) ⇌ FADH2 + Trans-Tetradec-2-enoyl-CoA in the cytosol. Acyl-CoA dehydrogenase (tetradecanoyl-CoA) (EC 1.3.99.3), encoded by WP_004630775.1 or WP_009239090.1 or WP_009239129.1 or WP_009239269.1 or D7S52_RS16445 or WP_012435080.1 or WP_012436060.1 or WP_012436226.1.
- Tetradecenoyl-CoA (n-C14:1CoA) ⇌ Trans-Tetradec-2-enoyl-CoA in the cytosol. 3-cis-2-trans-enoyl-CoA isomerase (EC 5.3.3.8), encoded by WP_012430105.1 or WP_012430457.1 or WP_012435280.1.
- (S)-3-Hydroxytetradecanoyl-CoA ⇌ H2O + Trans-Tetradec-2-enoyl-CoA in the cytosol. 3-hydroxyacyl-CoA dehydratase (3-hydroxytetradecanoyl-CoA) (EC 4.2.1.74), encoded by WP_012430105.1 or WP_012430457.1 or WP_012436486.1.
- FAD + Stearoyl-CoA (n-C18:0CoA) ⇌ FADH2 + Trans-Octadec-2-enoyl-CoA in the cytosol. Acyl-CoA dehydrogenase (octadecanoyl-CoA), encoded by WP_004630775.1 or WP_009239090.1 or WP_009239129.1 or WP_009239269.1 or D7S52_RS16445 or WP_012435080.1 or WP_012436060.1 or WP_012436226.1.
- Octadecenoyl-CoA (n-C18:1CoA) ⇌ Trans-Octadec-2-enoyl-CoA in the cytosol. 3-cis-2-trans-enoyl-CoA isomerase (EC 5.3.3.8), encoded by WP_012430105.1 or WP_012430457.1 or WP_012435280.1.
- (S)-3-Hydroxyoctadecanoyl-CoA ⇌ H2O + Trans-Octadec-2-enoyl-CoA in the cytosol. 3-hydroxyacyl-CoA dehydratase (3-hydroxyoctadecanoyl-CoA) (EC 4.2.1.134), encoded by WP_012430105.1 or WP_012430457.1.
- Hexadecenoyl-CoA (n-C16:1CoA) ⇌ Trans-Hexadec-2-enoyl-CoA in the cytosol. 3-cis-2-trans-enoyl-CoA isomerase (EC 5.3.3.8), encoded by WP_012430105.1 or WP_012430457.1 or WP_012435280.1.
- FAD + Palmitoyl-CoA (n-C16:0CoA) ⇌ FADH2 + Trans-Hexadec-2-enoyl-CoA in the cytosol. Acyl-CoA dehydrogenase (hexadecanoyl-CoA) (EC 1.3.99.3), encoded by WP_004630775.1 or WP_009239090.1 or WP_009239129.1 or WP_009239269.1 or D7S52_RS16445 or WP_012435080.1 or WP_012436060.1 or WP_012436226.1.
- (S)-3-Hydroxyhexadecanoyl-CoA ⇌ H2O + Trans-Hexadec-2-enoyl-CoA in the cytosol. 3-hydroxyacyl-CoA dehydratase (3-hydroxyhexadecanoyl-CoA) (EC 4.2.1.74), encoded by WP_012430105.1 or WP_012430457.1 or WP_012436486.1.
- 2 Acetyl-CoA ⇌ Acetoacetyl-CoA + CoA in the cytosol. Acetyl-CoA C-acetyltransferase (EC 2.3.1.9), encoded by WP_004627100.1 or WP_004631135.1 or WP_009239092.1 or WP_009239127.1 or WP_012430887.1 or WP_012435570.1 or WP_012435881.1 or WP_012436217.1.
- Acetoacetyl-CoA + H+ + NADH ⇌ (S)-3-Hydroxybutanoyl-CoA + NAD+ in the cytosol. 3-hydroxyacyl-CoA dehydrogenase (acetoacetyl-CoA) (EC 1.1.1.35), encoded by D7S52_RS19530.
- (S)-3-Hydroxybutanoyl-CoA + NAD+ → Acetoacetyl-CoA + H+ + NADH in the cytosol. 3-hydroxyacyl-CoA dehydrogenase (acetoacetyl-CoA) (EC 1.1.1.35), encoded by WP_004631797.1 or WP_012435280.1 or WP_012435572.1.
- Acetoacetyl-CoA + CoA → 2 Acetyl-CoA in the cytosol. 3-ketoacyl-CoA thiolase (EC 2.3.1.9), encoded by WP_004633697.1 or WP_009239092.1 or WP_012436217.1.
- Acetyl-CoA + Butanoyl-CoA ⇌ 3-Oxohexanoyl-CoA + CoA in the cytosol. Acetyl-CoA C-acyltransferase (butanoyl-CoA) (r) (EC 2.3.1.9), encoded by WP_009239092.1 or WP_009239127.1 or WP_012430887.1 or WP_012435881.1 or WP_012436217.1.
- 3-Oxohexanoyl-CoA + H+ + NADH ⇌ (S)-3-Hydroxyhexanoyl-CoA + NAD+ in the cytosol. 3-hydroxyacyl-CoA dehydrogenase (3-oxohexanoyl-CoA) (EC 1.1.1.35), encoded by WP_009239128.1 or D7S52_RS19530.
- (S)-3-Hydroxyhexanoyl-CoA + NAD+ → 3-Oxohexanoyl-CoA + H+ + NADH in the cytosol. 3-hydroxyacyl-CoA dehydrogenase (3-oxohexanoyl-CoA) (EC 1.1.1.35), encoded by WP_004631797.1 or WP_012435280.1.
- Acetyl-CoA + Hexanoyl-CoA (n-C6:0CoA) ⇌ 3-Oxooctanoyl-CoA + CoA in the cytosol. Acetyl-CoA C-acyltransferase (hexanoyl-CoA) (r) (EC 2.3.1.9), encoded by WP_009239092.1 or WP_009239127.1 or WP_012430887.1 or WP_012435881.1 or WP_012436217.1.
- 3-Oxooctanoyl-CoA + H+ + NADH ⇌ (S)-3-Hydroxyoctanoyl-CoA + NAD+ in the cytosol. 3-hydroxyacyl-CoA dehydrogenase (3-oxooctanoyl-CoA) (EC 1.1.1.35), encoded by WP_009239128.1 or D7S52_RS19530.
- (S)-3-Hydroxyoctanoyl-CoA + NAD+ → 3-Oxooctanoyl-CoA + H+ + NADH in the cytosol. 3-hydroxyacyl-CoA dehydrogenase (3-oxooctanoyl-CoA) (EC 1.1.1.35), encoded by WP_004631797.1 or WP_012435280.1.
- Acetyl-CoA + Octanoyl-CoA (n-C8:0CoA) ⇌ 3-Oxodecanoyl-CoA + CoA in the cytosol. Acetyl-CoA C-acyltransferase (octanoyl-CoA) (r) (EC 2.3.1.9), encoded by WP_009239092.1 or WP_009239127.1 or WP_012430887.1 or WP_012435881.1 or WP_012436217.1.
- 3-Oxodecanoyl-CoA + H+ + NADH ⇌ (S)-3-Hydroxydecanoyl-CoA + NAD+ in the cytosol. 3-hydroxyacyl-CoA dehydrogenase (3-oxodecanoyl-CoA) (EC 1.1.1.35), encoded by WP_009239128.1 or D7S52_RS19530.
- (S)-3-Hydroxydecanoyl-CoA ⇌ Trans-Dec-2-enoyl-CoA + H2O in the cytosol. 3-hydroxyacyl-CoA dehydratase (3-hydroxydecanoyl-CoA) (EC 4.2.1.74), encoded by WP_012430105.1 or WP_012430457.1 or WP_012436486.1.
- Decanoyl-CoA (n-C10:0CoA) + FAD ⇌ Trans-Dec-2-enoyl-CoA + FADH2 in the cytosol. Acyl-CoA dehydrogenase (decanoyl-CoA) (EC 1.3.99.3), encoded by WP_004630775.1 or WP_009239090.1 or WP_009239129.1 or WP_009239269.1 or D7S52_RS16445 or WP_012435080.1 or WP_012436060.1 or WP_012436226.1.
- (S)-3-Hydroxydecanoyl-CoA + NAD+ → 3-Oxodecanoyl-CoA + H+ + NADH in the cytosol. 3-hydroxyacyl-CoA dehydrogenase (3-oxodecanoyl-CoA) (EC 1.1.1.35), encoded by WP_004631797.1 or WP_012435280.1.
- Acetyl-CoA + Dodecanoyl-CoA (n-C12:0CoA) ⇌ 3-Oxotetradecanoyl-CoA + CoA in the cytosol. Acetyl-CoA C-acyltransferase (dodecanoyl-CoA) (r) (EC 2.3.1.9), encoded by WP_009239092.1 or WP_009239127.1 or WP_012430887.1 or WP_012435881.1 or WP_012436217.1.
- 3-Oxotetradecanoyl-CoA + H+ + NADH ⇌ (S)-3-Hydroxytetradecanoyl-CoA + NAD+ in the cytosol. 3-hydroxyacyl-CoA dehydrogenase (3-oxotetradecanoyl-CoA) (EC 1.1.1.35), encoded by WP_009239128.1 or D7S52_RS19530.
- (S)-3-Hydroxytetradecanoyl-CoA + NAD+ → 3-Oxotetradecanoyl-CoA + H+ + NADH in the cytosol. 3-hydroxyacyl-CoA dehydrogenase (3-oxotetradecanoyl-CoA) (EC 1.1.1.35), encoded by WP_004631797.1 or WP_012435280.1.
- Acetyl-CoA + Tetradecanoyl-CoA (n-C14:0CoA) ⇌ 3-Oxohexadecanoyl-CoA + CoA in the cytosol. Acetyl-CoA C-acyltransferase (tetradecanoyl-CoA) (r) (EC 2.3.1.9), encoded by WP_009239092.1 or WP_009239127.1 or WP_012430887.1 or WP_012435881.1 or WP_012436217.1.
- 3-Oxohexadecanoyl-CoA + H+ + NADH ⇌ (S)-3-Hydroxyhexadecanoyl-CoA + NAD+ in the cytosol. 3-hydroxyacyl-CoA dehydrogenase (3-oxohexadecanoyl-CoA) (EC 1.1.1.35), encoded by WP_009239128.1 or D7S52_RS19530.
- (S)-3-Hydroxyhexadecanoyl-CoA + NAD+ → 3-Oxohexadecanoyl-CoA + H+ + NADH in the cytosol. 3-hydroxyacyl-CoA dehydrogenase (3-oxohexadecanoyl-CoA) (EC 1.1.1.35), encoded by WP_004631797.1 or WP_012435280.1.
- 3-Oxooctadecanoyl-CoA + CoA ⇌ Acetyl-CoA + Palmitoyl-CoA (n-C16:0CoA) in the cytosol. Acetyl-CoA acyltransferase (hexadecanoyl-CoA), (r), encoded by WP_009239092.1 or WP_012430887.1 or WP_012435881.1 or WP_012436217.1.
- Acetyl-CoA + ATP + Bicarbonate → ADP + H+ + Malonyl-CoA + Phosphate in the cytosol. Acetyl-CoA carboxylase (EC 6.4.1.2), encoded by D7S52_RS01500 and WP_004632950.1 and WP_004632953.1 and WP_004634411.1.
- Acyl carrier protein + Malonyl-CoA ⇌ CoA + Malonyl-[acyl-carrier protein] in the cytosol. Malonyl-CoA-ACP transacylase (EC 2.3.1.86), encoded by WP_012435224.1 or (acpP and WP_012435224.1).
- Acetoacetyl-ACP + 14 H+ + 4 Malonyl-[acyl-carrier protein] + 10 NADPH → 4 Acyl carrier protein + 4 CO2 + Dodecanoyl-ACP (n-C12:0ACP) + 5 H2O + 10 NADP+ in the cytosol. Fatty acid biosynthesis (n-C12:0), encoded by (WP_004626209.1 and WP_012430733.1 and WP_012435225.1 and WP_012435456.1) or (WP_004626209.1 and WP_012435225.1 and WP_012435226.1 and WP_012435456.1).
- Acyl carrier protein + Acetyl-CoA ⇌ Acetyl-ACP + CoA in the cytosol. Acetyl-CoA ACP transacylase (EC 2.3.1.86), encoded by WP_004635655.1 or WP_009239158.1 or WP_012430671.1 or WP_012430734.1 or WP_012435226.1 or (acpP and WP_004635655.1).
- Acetyl-ACP + H+ + Malonyl-[acyl-carrier protein] → Acyl carrier protein + Acetoacetyl-ACP + CO2 in the cytosol. Beta-ketoacyl-ACP synthase (EC 2.3.1.86), encoded by WP_009239158.1 or WP_012430671.1 or WP_012430730.1 or WP_012430733.1 or WP_012430734.1 or WP_012435226.1.
- Acetoacetyl-ACP + 17 H+ + 5 Malonyl-[acyl-carrier protein] + 12 NADPH → 5 Acyl carrier protein + 5 CO2 + 6 H2O + Myristoyl-ACP (n-C14:0ACP) + 12 NADP+ in the cytosol. Fatty acid biosynthesis (n-C14:0), encoded by (WP_004626209.1 and WP_012430733.1 and WP_012435225.1 and WP_012435456.1) or (WP_004626209.1 and WP_012435225.1 and WP_012435226.1 and WP_012435456.1).
- Glycerol 3-phosphate + 0.14 Cis-hexadec-9-enoyl-[acyl-carrier protein] (n-C16:1) + 0.04 Myristoyl-ACP (n-C14:0ACP) + Cis-octadec-11-enoyl-[acyl-carrier protein] (n-C18:1) + 0.72 Palmitoyl-ACP (n-C16:0ACP) + 0.1 Cis-tetradec-7-enoyl-[acyl-carrier protein] (n-C14:1) → 2 Acyl carrier protein + 0.02 Phosphatidate (E.coli) in the cytosol. Phosphatidic acid synthase (Ecoli), no gene assigned.
- CTP + H+ + 0.02 Phosphatidate (E.coli) ⇌ Diphosphate + 0.02 CDPdiacylglycerol (E coli) in the cytosol. CDP-Diacylglycerol synthetase (Ecoli), encoded by WP_004626677.1.
- Glycerol 3-phosphate + 0.02 CDPdiacylglycerol (E coli) ⇌ CMP + H+ + 0.02 Phosphatidylglycerophosphate (Ecoli) in the cytosol. Phosphatidylglycerol synthase (Ecoli), encoded by WP_004635606.1.
- H2O + 0.02 Phosphatidylglycerophosphate (Ecoli) → Phosphate + 0.02 Phosphatidylglycerol (Ecoli) in the cytosol. Phosphatidylglycerol phosphate phosphatase (Ecoli) (EC 3.1.3.27), encoded by WP_012436423.1.
- Acetoacetyl-ACP + 20 H+ + 6 Malonyl-[acyl-carrier protein] + 14 NADPH → 6 Acyl carrier protein + 6 CO2 + 7 H2O + 14 NADP+ + Palmitoyl-ACP (n-C16:0ACP) in the cytosol. Fatty acid biosynthesis (n-C16:0), encoded by (WP_004626209.1 and WP_012430733.1 and WP_012435225.1 and WP_012435456.1) or (WP_004626209.1 and WP_012435225.1 and WP_012435226.1 and WP_012435456.1).
- Dodecanoyl-ACP (n-C12:0ACP) + 2 H+ + Malonyl-[acyl-carrier protein] + NADPH → (R)-3-Hydroxytetradecanoyl-[acyl-carrier protein] + Acyl carrier protein + CO2 + NADP+ in the cytosol. 3-hydroxy-myristoyl-ACP synthesis, encoded by (WP_012430733.1 and WP_012435225.1) or (WP_012435225.1 and WP_012435226.1).
- Acetyl-CoA + H+ + Malonyl-[acyl-carrier protein] → Acetoacetyl-ACP + CO2 + CoA in the cytosol. Beta-ketoacyl-ACP synthase (2) (EC 2.3.1.180), encoded by WP_004635655.1 or WP_009239158.1 or WP_012430671.1 or WP_012435226.1.
- H+ + Malonyl-[acyl-carrier protein] → Acetyl-ACP + CO2 in the cytosol. Malonyl-ACP decarboxylase (EC 4.1.1.87), encoded by WP_009239158.1 or WP_012430671.1 or WP_012430733.1 or WP_012430734.1 or WP_012435226.1 or (WP_012430899.1 and WP_012430900.1).
- 3-Oxododecanoyl-CoA + CoA → Acetyl-CoA + Decanoyl-CoA (n-C10:0CoA) in the cytosol. Acetyl-CoA C-acyltransferase (decanoyl-CoA) (r) (EC 2.3.1.9), encoded by WP_009239092.1 or WP_009239127.1 or WP_012430887.1 or WP_012435881.1 or WP_012436217.1.
- 3-Oxododecanoyl-CoA + H+ + NADH ⇌ (S)-3-Hydroxydodecanoyl-CoA + NAD+ in the cytosol. 3-hydroxyacyl-CoA dehydrogenase (3-oxododecanoyl-CoA) (EC 1.1.1.35), encoded by WP_009239128.1 or D7S52_RS19530.
- (S)-3-Hydroxydodecanoyl-CoA + NAD+ → 3-Oxododecanoyl-CoA + H+ + NADH in the cytosol. 3-hydroxyacyl-CoA dehydrogenase (3-oxododecanoyl-CoA) (EC 1.1.1.35), encoded by WP_004631797.1 or WP_012435280.1.
- 3-Oxooctadecanoyl-CoA + H+ + NADH ⇌ (S)-3-Hydroxyoctadecanoyl-CoA + NAD+ in the cytosol. 3-hydroxyacyl-CoA dehydrogenase (3-oxooctadecanoyl-CoA), peroxisomal (EC 1.1.1.35), encoded by D7S52_RS19530.
- (S)-3-Hydroxyoctadecanoyl-CoA + NAD+ → 3-Oxooctadecanoyl-CoA + H+ + NADH in the cytosol. 3-hydroxyacyl-CoA dehydrogenase (3-oxooctadecanoyl-CoA) (EC 1.1.1.35), encoded by WP_012435280.1.